One subsystem of Pseudomonas_fluorescens_SBW25_SEED_model (auz107/DS_Lab), a genome-scale metabolic model of Pseudomonas fluorescens: 162 reactions and 268 genes (part 2 of 2).
The model file names no subsystems; reactions are grouped by the subsystem or pathway that their identifiers have in BiGG, VMH, KEGG or MetaCyc, so a group may be only a fragment of its pathway.

77. Dipeptide transport via ABC system (ala-gln), EC 3.6.3.23, 3.A.1.5.-
   ATP [cytosol_0] + H2O [cytosol_0] + Ala-Gln [extracellular_0] -> H+ [cytosol_0] + Phosphate [cytosol_0] + ADP [cytosol_0] + Ala-Gln [cytosol_0]
   Genes: (kb|g.392.peg.1327 or kb|g.392.peg.444 or kb|g.392.peg.67 or kb|g.392.peg.49 or kb|g.392.peg.1136 or kb|g.392.peg.5138 or kb|g.392.peg.225) or (kb|g.392.peg.1839 or kb|g.392.peg.635) or (kb|g.392.peg.1363 or kb|g.392.peg.2873 or kb|g.392.peg.2832)

78. L-Isoleucine-ABC transport, EC 3.6.3.22
   ATP [cytosol_0] + H2O [cytosol_0] + L-Isoleucine [extracellular_0] -> H+ [cytosol_0] + Phosphate [cytosol_0] + ADP [cytosol_0] + L-Isoleucine [cytosol_0]
   Genes: kb|g.392.peg.6149 or (kb|g.392.peg.3483 or kb|g.392.peg.3735 or kb|g.392.peg.2965 or kb|g.392.peg.6231) or (kb|g.392.peg.3793 or kb|g.392.peg.198 or kb|g.392.peg.6202) or (kb|g.392.peg.6229 or kb|g.392.peg.2619 or kb|g.392.peg.522 or kb|g.392.peg.3763) or (kb|g.392.peg.955 or kb|g.392.peg.2410 or kb|g.392.peg.3878 or kb|g.392.peg.6156 or kb|g.392.peg.3413)

79. Branched chain amino acid:H+ symporter (Isoleucine)
   H+ [extracellular_0] + L-Isoleucine [extracellular_0] <-> H+ [cytosol_0] + L-Isoleucine [cytosol_0]
   Genes: kb|g.392.peg.1155

80. PIt8, EC 2.A.58.-.-
   3 Na+ [extracellular_0] + Phosphate [extracellular_0] <-> 3 Na+ [cytosol_0] + Phosphate [cytosol_0]
   Genes: kb|g.392.peg.2466

81. Ammonia transport via diffusion
   NH3 [extracellular_0] <-> NH3 [cytosol_0]
   Genes: kb|g.392.peg.1655 or kb|g.392.peg.1113 or kb|g.392.peg.5213

82. L-Arabinose-ABC transport
   ATP [cytosol_0] + H2O [cytosol_0] + L-Arabinose [extracellular_0] -> H+ [cytosol_0] + Phosphate [cytosol_0] + L-Arabinose [cytosol_0] + ADP [cytosol_0]
   Genes: (kb|g.392.peg.1786 or kb|g.392.peg.4883) or (kb|g.392.peg.4013 or kb|g.392.peg.1621) or (kb|g.392.peg.1553 or kb|g.392.peg.4183)

83. Octadecanoate transport via proton symport
   ocdca [extracellular_0] + H+ [extracellular_0] <-> ocdca [cytosol_0] + H+ [cytosol_0]
   Genes: kb|g.392.peg.2507 or kb|g.392.peg.4299 or kb|g.392.peg.2438 or kb|g.392.peg.4524

84. L-Glutamine-ABC transport, EC 3.6.3.21, 7.4.2.1
   ATP [cytosol_0] + H2O [cytosol_0] + L-Glutamine [extracellular_0] -> H+ [cytosol_0] + Phosphate [cytosol_0] + ADP [cytosol_0] + L-Glutamine [cytosol_0]
   Genes: unknown genes and kb|g.392.peg.3923

85. Betaine-ABC transport, EC 3.A.1.12.-
   ATP [cytosol_0] + BET [extracellular_0] + H2O [cytosol_0] -> H+ [cytosol_0] + BET [cytosol_0] + Phosphate [cytosol_0] + ADP [cytosol_0]
   Genes: (kb|g.392.peg.5523 or kb|g.392.peg.1727) or (kb|g.392.peg.5495 or kb|g.392.peg.4673 or kb|g.392.peg.5053 or kb|g.392.peg.1954)

86. L-Leucine-ABC transport, EC 3.6.3.22
   ATP [cytosol_0] + H2O [cytosol_0] + L-Leucine [extracellular_0] -> H+ [cytosol_0] + Phosphate [cytosol_0] + ADP [cytosol_0] + L-Leucine [cytosol_0]
   Genes: kb|g.392.peg.6149 or (kb|g.392.peg.3483 or kb|g.392.peg.3735 or kb|g.392.peg.2965 or kb|g.392.peg.6231) or (kb|g.392.peg.3793 or kb|g.392.peg.198 or kb|g.392.peg.6202) or (kb|g.392.peg.6229 or kb|g.392.peg.2619 or kb|g.392.peg.522 or kb|g.392.peg.3763) or (kb|g.392.peg.955 or kb|g.392.peg.2410 or kb|g.392.peg.3878 or kb|g.392.peg.6156 or kb|g.392.peg.3413)

87. Branched chain amino acid:H+ symporter (Leucine)
   H+ [extracellular_0] + L-Leucine [extracellular_0] <-> H+ [cytosol_0] + L-Leucine [cytosol_0]
   Genes: kb|g.392.peg.1155

88. Hypoxanthine ion-coupled transport
   HYXN [extracellular_0] + H+ [extracellular_0] <-> HYXN [cytosol_0] + H+ [cytosol_0]
   Genes: kb|g.392.peg.3160 or kb|g.392.peg.4562

89. SERt2, EC 2.A.42.-.-
   H+ [extracellular_0] + L-Serine [extracellular_0] <-> H+ [cytosol_0] + L-Serine [cytosol_0]
   Genes: (kb|g.392.peg.2291 or kb|g.392.peg.1396 or kb|g.392.peg.707) or (kb|g.392.peg.2344 or kb|g.392.peg.970)

90. succinate transporter in/out via proton symport, EC 2.A.56.-.-
   H+ [extracellular_0] + Succinate [extracellular_0] <-> H+ [cytosol_0] + Succinate [cytosol_0]
   Genes: (kb|g.392.peg.2441 or kb|g.392.peg.2352) or (kb|g.392.peg.2538 or kb|g.392.peg.3234)

91. Potassium ABC transporter, EC 3.6.3.10, 3.6.3.12, 7.2.2.d
   ATP [cytosol_0] + H2O [cytosol_0] + K+ [extracellular_0] -> H+ [cytosol_0] + Phosphate [cytosol_0] + ADP [cytosol_0] + K+ [cytosol_0]
   Genes: kb|g.392.peg.563 or kb|g.392.peg.691 or kb|g.392.peg.271

92. Fe(III)dicitrate-ABC transport, EC 3.6.3.34, 7.2.2.r
   Fe(III)dicitrate [extracellular_0] + ATP [cytosol_0] + H2O [cytosol_0] -> Fe(III)dicitrate [cytosol_0] + H+ [cytosol_0] + Phosphate [cytosol_0] + ADP [cytosol_0]
   Genes: (kb|g.392.peg.3353 or kb|g.392.peg.3680) and kb|g.392.peg.3885

93. iron (II) transport via ABC system
   ATP [cytosol_0] + H2O [cytosol_0] + Fe2+ [extracellular_0] -> H+ [cytosol_0] + Phosphate [cytosol_0] + Fe2+ [cytosol_0] + ADP [cytosol_0]
   Genes: unknown gene

94. Isethionate transport via ABC system
   ATP [cytosol_0] + Isethionate [extracellular_0] + H2O [cytosol_0] -> H+ [cytosol_0] + Isethionate [cytosol_0] + Phosphate [cytosol_0] + ADP [cytosol_0]
   Genes: kb|g.392.peg.1174 and (kb|g.392.peg.5265 or kb|g.392.peg.3253 or kb|g.392.peg.3995) and (kb|g.392.peg.3092 or kb|g.392.peg.3683)

95. 2-oxoglutarate transport in via proton symport, EC 2.A.1.6.-
   H+ [extracellular_0] + 2-Oxoglutarate [extracellular_0] <-> H+ [cytosol_0] + 2-Oxoglutarate [cytosol_0]
   Genes: kb|g.392.peg.4996

96. chlorideion transport out via diffusion
   Cl- [extracellular_0] <-> Cl- [cytosol_0]
   Genes: kb|g.392.peg.1642 or kb|g.392.peg.1810

97. Dipeptide transport via ABC system (gly-glu)
   ATP [cytosol_0] + H2O [cytosol_0] + gly-glu-L [extracellular_0] -> H+ [cytosol_0] + Phosphate [cytosol_0] + gly-glu-L [cytosol_0] + ADP [cytosol_0]
   Genes: (kb|g.392.peg.1327 or kb|g.392.peg.444 or kb|g.392.peg.67 or kb|g.392.peg.49 or kb|g.392.peg.1136 or kb|g.392.peg.5138 or kb|g.392.peg.225) or (kb|g.392.peg.1839 or kb|g.392.peg.635) or (kb|g.392.peg.1363 or kb|g.392.peg.2873 or kb|g.392.peg.2832)

98. manganese transport in via proton symport, EC 2.A.55.-.-
   H+ [extracellular_0] + Mn2+ [extracellular_0] -> H+ [cytosol_0] + Mn2+ [cytosol_0]
   Genes: kb|g.392.peg.1408

99. glucuronate transport in via proton symport, EC 2.A.1.14.-
   H+ [extracellular_0] + Glucuronate [extracellular_0] <-> H+ [cytosol_0] + Glucuronate [cytosol_0]
   Genes: kb|g.392.peg.2196 or kb|g.392.peg.4765

100. phosphate ABC transporter permease protein
   H+ [cytosol_0] + PPi [cytosol_0] -> H+ [extracellular_0] + PPi [extracellular_0]
   Genes: kb|g.392.peg.4701 or kb|g.392.peg.854

101. Arsenate transporter
   Arsenate [cytosol_0] -> Arsenate [extracellular_0]
   Genes: kb|g.392.peg.2130

102. Potassium uptake, EC 1.A.1.-.-
   K+ [extracellular_0] <-> K+ [cytosol_0]
   Genes: kb|g.392.peg.3301 or kb|g.392.peg.4367 or kb|g.392.peg.5551 or kb|g.392.peg.5823

103. ethanesulfonate transport via ABC system
   ATP [cytosol_0] + H2O [cytosol_0] + ethanesulfonate [extracellular_0] -> H+ [cytosol_0] + Phosphate [cytosol_0] + ADP [cytosol_0] + ethanesulfonate [cytosol_0]
   Genes: kb|g.392.peg.1174 and (kb|g.392.peg.5265 or kb|g.392.peg.3253 or kb|g.392.peg.3995) and (kb|g.392.peg.3092 or kb|g.392.peg.3683)

104. Dipeptide transport via ABC system (gly-gln), EC 3.6.3.23, 3.A.1.5.-
   ATP [cytosol_0] + H2O [cytosol_0] + Gly-Gln [extracellular_0] -> H+ [cytosol_0] + Phosphate [cytosol_0] + ADP [cytosol_0] + Gly-Gln [cytosol_0]
   Genes: (kb|g.392.peg.1327 or kb|g.392.peg.444 or kb|g.392.peg.67 or kb|g.392.peg.49 or kb|g.392.peg.1136 or kb|g.392.peg.5138 or kb|g.392.peg.225) or (kb|g.392.peg.1839 or kb|g.392.peg.635) or (kb|g.392.peg.1363 or kb|g.392.peg.2873 or kb|g.392.peg.2832)

105. Dipeptide transport via ABC system (gly-asn), EC 3.A.1.5.-
   gly-asn-L [extracellular_0] + ATP [cytosol_0] + H2O [cytosol_0] -> H+ [cytosol_0] + gly-asn-L [cytosol_0] + Phosphate [cytosol_0] + ADP [cytosol_0]
   Genes: (kb|g.392.peg.1327 or kb|g.392.peg.444 or kb|g.392.peg.67 or kb|g.392.peg.49 or kb|g.392.peg.1136 or kb|g.392.peg.5138 or kb|g.392.peg.225) or (kb|g.392.peg.1839 or kb|g.392.peg.635) or (kb|g.392.peg.1363 or kb|g.392.peg.2873 or kb|g.392.peg.2832)

106. cadmium transport out via ABC system, EC 3.6.3.3, 3.6.3.46, 3.A.3.-.-
   ATP [cytosol_0] + H2O [cytosol_0] + Cd2+ [cytosol_0] -> H+ [cytosol_0] + Phosphate [cytosol_0] + Cd2+ [extracellular_0] + ADP [cytosol_0]
   Genes: kb|g.392.peg.5357 or kb|g.392.peg.6244

107. cadminum transport out via antiport
   H+ [extracellular_0] + Cd2+ [cytosol_0] + K+ [extracellular_0] <-> H+ [cytosol_0] + Cd2+ [extracellular_0] + K+ [cytosol_0]
   Genes: kb|g.392.peg.6199

108. Maltotriose transport via ABC system, EC 3.6.3.18
   ATP [cytosol_0] + H2O [cytosol_0] + Amylotriose [extracellular_0] -> H+ [cytosol_0] + Phosphate [cytosol_0] + ADP [cytosol_0] + Amylotriose [cytosol_0]
   Genes: kb|g.392.peg.4009

109. calcium transport in/out via proton antiporter, EC 2.A.19.-.-
   H+ [extracellular_0] + Ca2+ [cytosol_0] <-> H+ [cytosol_0] + Ca2+ [extracellular_0]
   Genes: kb|g.392.peg.6162

110. cytosine transport in via proton symport
   Cytosine [extracellular_0] + H+ [extracellular_0] <-> Cytosine [cytosol_0] + H+ [cytosol_0]
   Genes: ((kb|g.392.peg.4958 or kb|g.392.peg.5589) and (kb|g.392.peg.1061 or kb|g.392.peg.1203)) or (kb|g.392.peg.5216 or kb|g.392.peg.4896 or kb|g.392.peg.4371 or kb|g.392.peg.1055)

111. FE3t4
   fe3 [extracellular_0] -> fe3 [cytosol_0]
   Genes: kb|g.392.peg.2581 and (kb|g.392.peg.2281 or kb|g.392.peg.2413)

112. L-methionine S-oxide transport via ABC system
   ATP [cytosol_0] + H2O [cytosol_0] + L-Methionine S-oxide [extracellular_0] -> H+ [cytosol_0] + Phosphate [cytosol_0] + L-Methionine S-oxide [cytosol_0] + ADP [cytosol_0]
   Genes: (kb|g.392.peg.2989 or kb|g.392.peg.3665) and kb|g.392.peg.4512 and unknown gene

113. cysteate transport via ABC system
   ATP [cytosol_0] + H2O [cytosol_0] + L-Cysteate [extracellular_0] -> H+ [cytosol_0] + Phosphate [cytosol_0] + ADP [cytosol_0] + L-Cysteate [cytosol_0]
   Genes: kb|g.392.peg.1174 and (kb|g.392.peg.5265 or kb|g.392.peg.3253 or kb|g.392.peg.3995) and (kb|g.392.peg.3092 or kb|g.392.peg.3683)

114. Mercury (Hg+2) ABC transporter
   ATP [cytosol_0] + H2O [cytosol_0] + Hg2+ [cytosol_0] -> H+ [cytosol_0] + Phosphate [cytosol_0] + ADP [cytosol_0] + Hg2+ [extracellular_0]
   Genes: kb|g.392.peg.5357 or kb|g.392.peg.6244

115. butanesulfonate transport via ABC system
   ATP [cytosol_0] + H2O [cytosol_0] + butanesulfonate [extracellular_0] -> H+ [cytosol_0] + Phosphate [cytosol_0] + ADP [cytosol_0] + butanesulfonate [cytosol_0]
   Genes: kb|g.392.peg.1174 and (kb|g.392.peg.5265 or kb|g.392.peg.3253 or kb|g.392.peg.3995) and (kb|g.392.peg.3092 or kb|g.392.peg.3683)

116. galactarate transport in via proton symport, EC 2.A.3.1.-
   H+ [extracellular_0] + D-Mucic acid [extracellular_0] <-> H+ [cytosol_0] + D-Mucic acid [cytosol_0]
   Genes: kb|g.392.peg.1910 or kb|g.392.peg.280

117. galacturonate transport in via proton symport, EC 2.A.1.14.-
   D-Galacturonate [extracellular_0] + H+ [extracellular_0] <-> D-Galacturonate [cytosol_0] + H+ [cytosol_0]
   Genes: kb|g.392.peg.2196 or kb|g.392.peg.4765

118. L-lactate reversible transport via proton symport
   H+ [extracellular_0] + L-Lactate [extracellular_0] <-> H+ [cytosol_0] + L-Lactate [cytosol_0]
   Genes: kb|g.392.peg.4607 or kb|g.392.peg.3961

119. Hexadecanoate transport via proton symport
   H+ [extracellular_0] + Palmitate [extracellular_0] <-> H+ [cytosol_0] + Palmitate [cytosol_0]
   Genes: kb|g.392.peg.2507 or kb|g.392.peg.4299 or kb|g.392.peg.2438 or kb|g.392.peg.4524

120. Dipeptide transport via ABC system (ala-gly), EC 3.6.3.23, 3.A.1.5.-
   ATP [cytosol_0] + H2O [cytosol_0] + L-alanylglycine [extracellular_0] -> H+ [cytosol_0] + Phosphate [cytosol_0] + L-alanylglycine [cytosol_0] + ADP [cytosol_0]
   Genes: (kb|g.392.peg.1327 or kb|g.392.peg.444 or kb|g.392.peg.67 or kb|g.392.peg.49 or kb|g.392.peg.1136 or kb|g.392.peg.5138 or kb|g.392.peg.225) or (kb|g.392.peg.1839 or kb|g.392.peg.635) or (kb|g.392.peg.1363 or kb|g.392.peg.2873 or kb|g.392.peg.2832)

121. MOPS transport via ABC system
   ATP [cytosol_0] + H2O [cytosol_0] + MOPS [extracellular_0] -> H+ [cytosol_0] + Phosphate [cytosol_0] + ADP [cytosol_0] + MOPS [cytosol_0]
   Genes: kb|g.392.peg.1174 and (kb|g.392.peg.5265 or kb|g.392.peg.3253 or kb|g.392.peg.3995) and (kb|g.392.peg.3092 or kb|g.392.peg.3683)

122. Cob(1)alamin transport via ABC system, EC 3.6.3.33
   ATP [cytosol_0] + H2O [cytosol_0] + Cbl [extracellular_0] -> H+ [cytosol_0] + Phosphate [cytosol_0] + Cbl [cytosol_0] + ADP [cytosol_0]
   Genes: (kb|g.392.peg.1609 or kb|g.392.peg.5965) and unknown genes and kb|g.392.peg.5673

123. Thiamine transport in via proton symport
   H+ [extracellular_0] + Thiamin [extracellular_0] <-> H+ [cytosol_0] + Thiamin [cytosol_0]
   Genes: kb|g.392.peg.5216 or kb|g.392.peg.4896 or kb|g.392.peg.4371 or kb|g.392.peg.1055

124. L-tryptophan transport in via proton symport, EC 2.A.3.1.-
   L-Tryptophan [extracellular_0] + H+ [extracellular_0] <-> L-Tryptophan [cytosol_0] + H+ [cytosol_0]
   Genes: kb|g.392.peg.4321 or kb|g.392.peg.4772

125. Cyanate transport via proton symport
   H+ [extracellular_0] + Cyanate [extracellular_0] <-> H+ [cytosol_0] + Cyanate [cytosol_0]
   Genes: kb|g.392.peg.142

126. Proton sodium antiport
   H+ [cytosol_0] + Na+ [extracellular_0] <-> H+ [extracellular_0] + Na+ [cytosol_0]
   Genes: kb|g.392.peg.2923 or kb|g.392.peg.959

127. Dipeptide transport via ABC system (gly-met), EC 3.6.3.23, 3.A.1.5.-
   ATP [cytosol_0] + Gly-Met [extracellular_0] + H2O [cytosol_0] -> H+ [cytosol_0] + Gly-Met [cytosol_0] + Phosphate [cytosol_0] + ADP [cytosol_0]
   Genes: (kb|g.392.peg.1327 or kb|g.392.peg.444 or kb|g.392.peg.67 or kb|g.392.peg.49 or kb|g.392.peg.1136 or kb|g.392.peg.5138 or kb|g.392.peg.225) or (kb|g.392.peg.1839 or kb|g.392.peg.635) or (kb|g.392.peg.1363 or kb|g.392.peg.2873 or kb|g.392.peg.2832)

128. Uracil ion-coupled transport, EC 2.A.40.-.-
   Uracil [extracellular_0] + H+ [extracellular_0] <-> Uracil [cytosol_0] + H+ [cytosol_0]
   Genes: kb|g.392.peg.641 or (kb|g.392.peg.5216 or kb|g.392.peg.4896 or kb|g.392.peg.4371 or kb|g.392.peg.1055)

129. D-Xylose-ABC transport
   Xylose [extracellular_0] + ATP [cytosol_0] + H2O [cytosol_0] -> Xylose [cytosol_0] + H+ [cytosol_0] + Phosphate [cytosol_0] + ADP [cytosol_0]
   Genes: (kb|g.392.peg.3612 or kb|g.392.peg.1626 or kb|g.392.peg.3164 or kb|g.392.peg.2317) and (kb|g.392.peg.2591 or kb|g.392.peg.3838 or kb|g.392.peg.1722) and unknown gene

130. Lead (Pb+2) ABC transporter
   ATP [cytosol_0] + H2O [cytosol_0] + Pb [cytosol_0] -> H+ [cytosol_0] + Phosphate [cytosol_0] + ADP [cytosol_0] + Pb [extracellular_0]
   Genes: kb|g.392.peg.5357 or kb|g.392.peg.6244

131. cobalt transport in/out via permease (no H+)
   Co2+ [cytosol_0] <-> Co2+ [extracellular_0]
   Genes: kb|g.392.peg.4575

132. D-alanine transport in via proton symport, EC 2.A.3.1.-
   H+ [extracellular_0] + D-Alanine [extracellular_0] <-> H+ [cytosol_0] + D-Alanine [cytosol_0]
   Genes: ((kb|g.392.peg.2291 or kb|g.392.peg.1396 or kb|g.392.peg.707) and unknown gene) or (kb|g.392.peg.2291 or kb|g.392.peg.1396 or kb|g.392.peg.707)

133. transport of malonate [extraorganism-cytosol](secondary symport)
   Na+ [extracellular_0] + Malonate [extracellular_0] <-> Na+ [cytosol_0] + Malonate [cytosol_0]
   Genes: kb|g.392.peg.5328 and kb|g.392.peg.5697

134. Maltose-ABC transport, EC 3.6.3.18, 3.6.3.19, 3.A.1.1.-
   ATP [cytosol_0] + Maltose [extracellular_0] + H2O [cytosol_0] -> H+ [cytosol_0] + Maltose [cytosol_0] + Phosphate [cytosol_0] + ADP [cytosol_0]
   Genes: kb|g.392.peg.4009

135. Gly-Phe ABC transporters, EC 3.A.1.5.-
   Gly-Phe [extracellular_0] + ATP [cytosol_0] + H2O [cytosol_0] -> Gly-Phe [cytosol_0] + Phosphate [cytosol_0] + ADP [cytosol_0]
   Genes: (kb|g.392.peg.1327 or kb|g.392.peg.444 or kb|g.392.peg.67 or kb|g.392.peg.49 or kb|g.392.peg.1136 or kb|g.392.peg.5138 or kb|g.392.peg.225) or (kb|g.392.peg.1839 or kb|g.392.peg.635) or (kb|g.392.peg.1363 or kb|g.392.peg.2873 or kb|g.392.peg.2832)

136. Thiamin-ABC transport, EC 7.6.2.p
   ATP [cytosol_0] + H2O [cytosol_0] + Thiamin [extracellular_0] -> H+ [cytosol_0] + Phosphate [cytosol_0] + ADP [cytosol_0] + Thiamin [cytosol_0]
   Genes: unknown genes and kb|g.392.peg.1774

137. Urea transport via facilitate diffusion
   Urea [extracellular_0] <-> Urea [cytosol_0]
   Genes: kb|g.392.peg.1663

138. Putrescine-ABC transport, EC 3.6.3.31
   Putrescine [extracellular_0] + ATP [cytosol_0] + H2O [cytosol_0] -> H+ [cytosol_0] + Putrescine [cytosol_0] + Phosphate [cytosol_0] + ADP [cytosol_0]
   Genes: kb|g.392.peg.5284 and (kb|g.392.peg.196 or kb|g.392.peg.5291) and kb|g.392.peg.5236 and (kb|g.392.peg.5751 or kb|g.392.peg.759) and (kb|g.392.peg.433 or kb|g.392.peg.5593) and (kb|g.392.peg.666 or kb|g.392.peg.5649) and kb|g.392.peg.5636

139. Cobalamin uptake in via ABC transport, EC 3.6.3.33
   ATP [cytosol_0] + H2O [cytosol_0] + Vitamin B12r [extracellular_0] -> H+ [cytosol_0] + Phosphate [cytosol_0] + Vitamin B12r [cytosol_0] + ADP [cytosol_0]
   Genes: unknown genes and kb|g.392.peg.5673

140. Dipeptide transport via ABC system (ala-thr), EC 3.A.1.5.-
   ATP [cytosol_0] + H2O [cytosol_0] + ala-L-Thr-L [extracellular_0] -> H+ [cytosol_0] + Phosphate [cytosol_0] + ala-L-Thr-L [cytosol_0] + ADP [cytosol_0]
   Genes: (kb|g.392.peg.1327 or kb|g.392.peg.444 or kb|g.392.peg.67 or kb|g.392.peg.49 or kb|g.392.peg.1136 or kb|g.392.peg.5138 or kb|g.392.peg.225) or (kb|g.392.peg.1839 or kb|g.392.peg.635) or (kb|g.392.peg.1363 or kb|g.392.peg.2873 or kb|g.392.peg.2832)

141. Tetradecanoate transport via proton symport
   H+ [extracellular_0] + Myristic acid [extracellular_0] <-> H+ [cytosol_0] + Myristic acid [cytosol_0]
   Genes: kb|g.392.peg.2507 or kb|g.392.peg.4299 or kb|g.392.peg.2438 or kb|g.392.peg.4524

142. D-Methionine-ABC transport, EC 7.4.2.j
   ATP [cytosol_0] + H2O [cytosol_0] + D-Methionine [extracellular_0] -> H+ [cytosol_0] + Phosphate [cytosol_0] + ADP [cytosol_0] + D-Methionine [cytosol_0]
   Genes: (kb|g.392.peg.2989 or kb|g.392.peg.3665) and kb|g.392.peg.4512 and unknown gene

143. Dipeptide transport via ABC system (gly-pro-L), EC 3.A.1.5.-
   ATP [cytosol_0] + gly-pro-L [extracellular_0] + H2O [cytosol_0] -> H+ [cytosol_0] + gly-pro-L [cytosol_0] + Phosphate [cytosol_0] + ADP [cytosol_0]
   Genes: (kb|g.392.peg.1327 or kb|g.392.peg.444 or kb|g.392.peg.67 or kb|g.392.peg.49 or kb|g.392.peg.1136 or kb|g.392.peg.5138 or kb|g.392.peg.225) or (kb|g.392.peg.1839 or kb|g.392.peg.635) or (kb|g.392.peg.1363 or kb|g.392.peg.2873 or kb|g.392.peg.2832)

144. allantoin transport in via proton symport
   Allantoin [extracellular_0] + H+ [extracellular_0] <-> Allantoin [cytosol_0] + H+ [cytosol_0]
   Genes: kb|g.392.peg.5216 or kb|g.392.peg.4896 or kb|g.392.peg.4371 or kb|g.392.peg.1055

145. L-Glutamate-ABC transport, EC 3.6.3.21
   ATP [cytosol_0] + H2O [cytosol_0] + L-Glutamate [extracellular_0] -> H+ [cytosol_0] + Phosphate [cytosol_0] + L-Glutamate [cytosol_0] + ADP [cytosol_0]
   Genes: (kb|g.392.peg.27 or kb|g.392.peg.3819) and (kb|g.392.peg.340 or kb|g.392.peg.422 or kb|g.392.peg.3615) and (kb|g.392.peg.5736 or kb|g.392.peg.4806 or kb|g.392.peg.664 or kb|g.392.peg.262) and (kb|g.392.peg.210 or kb|g.392.peg.3719 or kb|g.392.peg.405)

146. TYRt6, EC 2.A.3.1.-
   H+ [extracellular_0] + L-Tyrosine [extracellular_0] <-> H+ [cytosol_0] + L-Tyrosine [cytosol_0]
   Genes: kb|g.392.peg.4321 or kb|g.392.peg.4772

147. Fe3+-ABC transport, EC 3.6.3.30, 7.2.2.e
   fe3 [extracellular_0] + ATP [cytosol_0] + H2O [cytosol_0] -> fe3 [cytosol_0] + H+ [cytosol_0] + Phosphate [cytosol_0] + ADP [cytosol_0]
   Genes: unknown gene

148. H2Ot5
   H2O [cytosol_0] -> H2O [extracellular_0]
   Genes: unknown gene

149. CO2 transport via diffusion
   CO2 [extracellular_0] <-> CO2 [cytosol_0]
   Genes: unknown gene

150. O2 transport via diffusion
   O2 [extracellular_0] <-> O2 [cytosol_0]
   Genes: unknown gene

151. magnesium transport in/out via permease (no H+), EC 1.A.35.-.-
   Mg [cytosol_0] <-> Mg [extracellular_0]
   Genes: kb|g.392.peg.4575 or kb|g.392.peg.4676

152. magnesium transport via ABC system, EC 3.6.3.2, 7.2.2.m
   ATP [cytosol_0] + H2O [cytosol_0] + Mg [extracellular_0] -> H+ [cytosol_0] + Phosphate [cytosol_0] + ADP [cytosol_0] + Mg [cytosol_0]
   Genes: unknown gene

153. ZN2t4
   H+ [extracellular_0] + K+ [extracellular_0] + Zn2+ [cytosol_0] <-> H+ [cytosol_0] + K+ [cytosol_0] + Zn2+ [extracellular_0]
   Genes: kb|g.392.peg.6199

154. Zinc-ABC transport, EC 3.A.1.15.-, 7.2.2.s
   ATP [cytosol_0] + H2O [cytosol_0] + Zn2+ [extracellular_0] -> H+ [cytosol_0] + Phosphate [cytosol_0] + ADP [cytosol_0] + Zn2+ [cytosol_0]
   Genes: (kb|g.392.peg.5635 or kb|g.392.peg.2261) and kb|g.392.peg.5882 and (kb|g.392.peg.2084 or kb|g.392.peg.5464)

155. LYSt3r
   H+ [extracellular_0] + L-Lysine [cytosol_0] <-> H+ [cytosol_0] + L-Lysine [extracellular_0]
   Genes: kb|g.392.peg.3003 or kb|g.392.peg.2773 or kb|g.392.peg.1268 or kb|g.392.peg.2987

156. L-Lysine-ABC transport, EC 3.6.3.21
   ATP [cytosol_0] + H2O [cytosol_0] + L-Lysine [extracellular_0] -> H+ [cytosol_0] + Phosphate [cytosol_0] + L-Lysine [cytosol_0] + ADP [cytosol_0]
   Genes: kb|g.392.peg.59

157. D-Ribose ABC transport, EC 3.6.3.17
   D-Ribose [extracellular_0] + ATP [cytosol_0] + H2O [cytosol_0] -> H+ [cytosol_0] + D-Ribose [cytosol_0] + Phosphate [cytosol_0] + ADP [cytosol_0]
   Genes: kb|g.392.peg.3331 and kb|g.392.peg.3566 and (kb|g.392.peg.3728 or kb|g.392.peg.3537 or kb|g.392.peg.1432 or kb|g.392.peg.3638 or kb|g.392.peg.2229) and kb|g.392.peg.3038

158. D-ribose transport out via ABC system, EC 3.A.1.2.-
   D-Ribose [cytosol_0] + ATP [cytosol_0] + H2O [cytosol_0] -> H+ [cytosol_0] + D-Ribose [extracellular_0] + Phosphate [cytosol_0] + ADP [cytosol_0]
   Genes: kb|g.392.peg.3331 and kb|g.392.peg.3566 and (kb|g.392.peg.3728 or kb|g.392.peg.3537 or kb|g.392.peg.1432 or kb|g.392.peg.3638 or kb|g.392.peg.2229) and kb|g.392.peg.3038

159. L-Ornithine-ABC transport, EC 3.6.3.21
   ATP [cytosol_0] + H2O [cytosol_0] + Ornithine [extracellular_0] -> H+ [cytosol_0] + Phosphate [cytosol_0] + Ornithine [cytosol_0] + ADP [cytosol_0]
   Genes: kb|g.392.peg.59

160. arginine/ornithine antiporter
   Ornithine [cytosol_0] + L-Arginine [extracellular_0] <-> Ornithine [extracellular_0] + L-Arginine [cytosol_0]
   Genes: kb|g.392.peg.4489 or kb|g.392.peg.4655

161. Copper transport via ABC system
   Cu2+ [extracellular_0] + ATP [cytosol_0] + H2O [cytosol_0] -> Cu2+ [cytosol_0] + H+ [cytosol_0] + Phosphate [cytosol_0] + ADP [cytosol_0]
   Genes: kb|g.392.peg.5357 or kb|g.392.peg.6244

162. Copper export via ATPase, EC 3.6.3.-, 3.6.3.4, 3.A.3.-.-
   Cu2+ [cytosol_0] + ATP [cytosol_0] + H2O [cytosol_0] -> Cu2+ [extracellular_0] + H+ [cytosol_0] + Phosphate [cytosol_0] + ADP [cytosol_0]
   Genes: kb|g.392.peg.5357 or kb|g.392.peg.6244

Subsystem: Transport